A KEGG organism pathway
Organism: Vibrio sp. MA40-2
Genes are placed on KEGG's reference pathway by orthology. The organism may not use every step.
Only part of this genome's gene assignments is listed here.

[Reactions]
  Acetaldehyde => Acetyl-CoA. Acetaldehyde + CoA + NAD+ <=> Acetyl-CoA + NADH + H+ (R00228, EC 1.2.1.10). Catalysed by acetaldehyde dehydrogenase / alcohol dehydrogenase: adhE (ACLKML_07610).
  1-Hydroxymethylnaphthalene => 1-Naphthaldehyde. 1-Hydroxymethylnaphthalene + NAD+ <=> 1-Naphthaldehyde + NADH + H+ (R06917, EC 1.1.1.1). Catalysed by acetaldehyde dehydrogenase / alcohol dehydrogenase: adhE.
  (2-Naphthyl)methanol => 2-Naphthaldehyde. (2-Naphthyl)methanol + NAD+ <=> 2-Naphthaldehyde + NADH + H+ (R06927, EC 1.1.1.1). Catalysed by acetaldehyde dehydrogenase / alcohol dehydrogenase: adhE.

The pathway described above: Degradation of aromatic compounds - Vibrio sp. MA40-2
KEGG pathway via01220
Class: Pathway map
